AGORA 1.03 Streptococcus gallolyticus subsp. gallolyticus ATCC 43143: Bile acid metabolism
Organism: Streptococcus gallolyticus subsp. gallolyticus ATCC 43143
4 reactions and 1 gene.

1. Glycochenodeoxycholate hydrolysis by bile salt hydrolase (EC 3.5.1.24)
   glycochenodeoxycholate + H2O -> chenodeoxycholate + Glycine + H+  (extracellular space)
   Genes: 981539.3.peg.801

2. Glycocholate hydrolysis by bile salt hydrolase (EC 3.5.1.24)
   glycocholate + H2O -> Cholate + Glycine + H+  (extracellular space)
   Genes: 981539.3.peg.801

3. Taurochenodeoxycholate hydrolysis by bile salt hydrolase (EC 3.5.1.24, EC 3.5.1.74)
   H2O + taurochenodeoxycholate -> chenodeoxycholate + H+ + Taurine  (extracellular space)
   Genes: 981539.3.peg.801

4. Taurocholate hydrolysis by bile salt hydrolase (EC 3.5.1.24)
   H2O + taurocholate -> Cholate + H+ + Taurine  (extracellular space)
   Genes: 981539.3.peg.801